Cardiolipin Biosynthesis CL(16:0/16:0/18:0/25:0) (SMP0205939)

Organism: Homo sapiens
Category: Metabolite Pathway / Metabolic

Summary:
Cardiolipin (CL) is an important component of the inner mitochondrial membrane where it constitutes about 20% of the total lipid composition. It is essential for the optimal function of numerous enzymes that are involved in mitochondrial energy metabolism (Wikipedia). Cardiolipin biosynthesis occurs mainly in the mitochondria, but there also exists an alternative synthesis route for CDP-diacylglycerol that takes place in the endoplasmic reticulum. This second route may supplement this pathway. All membrane-localized enzymes are coloured dark green in the image. First, dihydroxyacetone phosphate (or glycerone phosphate) from glycolysis is used by the cytosolic enzyme glycerol-3-phosphate dehydrogenase [NAD(+)] to synthesize sn-glycerol 3-phosphate. Second, the mitochondrial outer membrane enzyme glycerol-3-phosphate acyltransferase esterifies an acyl-group to the sn-1 position of sn-glycerol 3-phosphate to form 1-acyl-sn-glycerol 3-phosphate (lysophosphatidic acid or LPA). Third, the enzyme 1-acyl-sn-glycerol-3-phosphate acyltransferase converts LPA into phosphatidic acid (PA or 1,2-diacyl-sn-glycerol 3-phosphate) by esterifying an acyl-group to the sn-2 position of the glycerol backbone. PA is then transferred to the inner mitochondrial membrane to continue cardiolipin synthesis. Fourth, magnesium-dependent phosphatidate cytidylyltransferase catalyzes the conversion of PA into CDP-diacylglycerol. Fifth, CDP-diacylglycerol--glycerol-3-phosphate 3-phosphatidyltransferase synthesizes phosphatidylglycerophosphate (PGP). Sixth, phosphatidylglycerophosphatase and protein-tyrosine phosphatase dephosphorylates PGP to form phosphatidylglycerol (PG). Last, cardiolipin synthase catalyzes the synthesis of cardiolipin by transferring a phosphatidyl group from a second CDP-diacylglycerol to PG. It requires a divalent metal cation cofactor.

Reactions among these elements:
1. Dihydroxyacetone phosphate + NADH => Glycerol 3-phosphate + NAD; catalyst: Glycerol-3-phosphate dehydrogenase [NAD(+)], cytoplasmic (GPD1)
2. LysoPA(16:0/0:0) => PA(16:0/16:0); catalyst: Phosphatidate cytidylyltransferase 2
3. Cytidine triphosphate + PA(16:0/16:0) => Pyrophosphate + CDP-DG(16:0/16:0); catalyst: Phosphatidate cytidylyltransferase 2 (CDS2)
4. CDP-DG(16:0/16:0) => PGP(16:0/16:0); catalyst: CDP-diacylglycerol--glycerol-3-phosphate 3-phosphatidyltransferase, mitochondrial (PGS1)
5. PGP(16:0/16:0) => PG(16:0/16:0); catalyst: Phosphatidylglycerophosphatase and protein-tyrosine phosphatase 1 (PTPMT1)
6. PGP(16:0/16:0) + Water => PG(16:0/16:0) + Phosphate; catalyst: Phosphatidylglycerophosphatase and protein-tyrosine phosphatase 1 (PTPMT1)
7. CDP-DG(16:0/16:0) + Glycerol 3-phosphate => PGP(16:0/16:0) + Cytidine monophosphate; catalyst: CDP-diacylglycerol--glycerol-3-phosphate 3-phosphatidyltransferase, mitochondrial (PGS1)

Proteins:
Glycerol-3-phosphate dehydrogenase [NAD(+)], cytoplasmic (GPD1, P21695); 1-Acyl-sn-glycerol-3-phosphate acyltransferase epsilon (AGPAT5, Q9NUQ2); Phosphatidate cytidylyltransferase 2 (CDS2, O95674); CDP-diacylglycerol--glycerol-3-phosphate 3-phosphatidyltransferase, mitochondrial (PGS1, Q32NB8); Phosphatidylglycerophosphatase and protein-tyrosine phosphatase 1 (PTPMT1, Q8WUK0); Cardiolipin synthase (CRLS1, Q9UJA2); Glycerol-3-phosphate acyltransferase

Genes in the diagram:
GPAM

Metabolites:
CDP-DG(16:0/16:0); CDP-DG(18:0/25:0); Coenzyme A; Cytidine monophosphate; Cytidine triphosphate; Dihydroxyacetone phosphate; Glycerol 3-phosphate; Hydrogen Ion; LysoPA(16:0/0:0); NAD; NADH; PA(16:0/16:0); PG(16:0/16:0); PGP(16:0/16:0); Phosphate; Pyrophosphate; Water

References:
PMID 16678169, PMID 21173190, PMID 22409430, PMID 18238778, PMID 24549054, PMID 7772607, PMID 14702039, PMID 17974005